Valine, leucine, and isoleucine metabolism in Homo sapiens
Subsystem of MDA_MB_231_ATCC_Zielinski_2017_core (PhysiCelldFBA/dfba_sbml_models), a genome-scale metabolic model of Homo sapiens. It holds 21 reactions and 22 genes.
The model file names no subsystems; reactions are grouped by the subsystem or pathway that their identifiers have in BiGG, VMH, KEGG or MetaCyc, so a group may be only a fragment of its pathway.

- 2-Oxoglutarate + L-Isoleucine <=> (S)-3-Methyl-2-oxopentanoate + L-Glutamate in the cytosol. isoleucine transaminase (EC 2.6.1.42), encoded by BCAT1.
- 2-Oxoglutarate + L-Leucine <=> 4-Methyl-2-oxopentanoate + L-Glutamate in the cytosol. leucine transaminase (EC 2.6.1.42, 2.6.1.6, 2.6.1.67), encoded by BCAT1.
- 2-Oxoglutarate + L-Valine <=> 3-Methyl-2-oxobutanoate + L-Glutamate in the cytosol. valine transaminase (EC 2.6.1.42, 2.6.1.6), encoded by BCAT1.
- 4-Methyl-2-oxopentanoate + CoA + NAD+ => CO2 + Isovaleryl-CoA + NADH in the mitochondrion. 2-oxoisovalerate dehydrogenase (acylating; 4-methyl-2-oxopentaoate), mitochondrial (EC 1.2.1, 1.2.1.25), encoded by (BCKDHA and BCKDHB and DBT and DLD) or (BCKDHA and BCKDHB and DBT and DLD).
- FAD + Isovaleryl-CoA => 3-Methylbut-2-enoyl-CoA + FADH2 in the mitochondrion. acyl-CoA dehydrogenase (isovaleryl-CoA), mitochondrial (EC 1.3.8.4, 1.3.8.7, 1.3.99.10), encoded by IVD.
- 3-Methylbut-2-enoyl-CoA + ATP + Bicarbonate <=> 3-Methylglutaconyl-CoA + ADP + H+ + Phosphate in the mitochondrion. methylcrotonoyl-CoA carboxylase, mitochondrial (EC 6.4.1.4), encoded by MCCC1 and MCCC2.
- 3-Methylglutaconyl-CoA + H2O <=> Hydroxymethylglutaryl-CoA in the mitochondrion. methylglutaconyl-CoA hydratase (reversible), mitochondrial (EC 4.2.1.18), encoded by AUH.
- 3-Methyl-2-oxobutanoate + CoA + NAD+ => CO2 + Isobutyryl-CoA + NADH in the mitochondrion. 2-oxoisovalerate dehydrogenase (acylating; 3-methyl-2-oxobutanoate), mitochondrial (EC 1.2.1.25), encoded by (BCKDHA and BCKDHB and DBT and DLD) or (BCKDHA and BCKDHB and DBT and DLD).
- FAD + Isobutyryl-CoA => 2-Methylprop-2-enoyl-CoA + FADH2 in the mitochondrion. acyl-CoA dehydrogenase (isobutyryl-CoA), mitochondrial (EC 1.3.8, 1.3.99.3), encoded by ACADM or ACAD8.
- 2-Methylprop-2-enoyl-CoA + H2O <=> (S)-3-Hydroxyisobutyryl-CoA in the mitochondrion. 3-hydroxyacyl-CoA dehydratase (3-hydroxyisobutyryl-CoA) (mitochondria) (EC 4.2.1.17), encoded by ECHS1 or (HADHA and HADHB).
- (S)-3-Hydroxyisobutyryl-CoA + H2O => 3-Hydroxy-2-methylpropanoate + CoA + H+ in the mitochondrion. 3-hydroxyisobutyryl-CoA hydrolase, mitochondrial (EC 3.1.2.4), no gene assigned.
- 3-Hydroxy-2-methylpropanoate + NAD+ <=> 2-Methyl-3-oxopropanoate + H+ + NADH in the mitochondrion. 3-hydroxyisobutyrate dehydrogenase, mitochondrial (EC 1.1.1.31), encoded by HIBADH.
- 2-Methyl-3-oxopropanoate + CoA + NAD+ => H+ + (R)-Methylmalonyl-CoA + NADH in the mitochondrion. malonate-semialdehyde dehydrogenase (acetylating), mitochondrial (EC 1.2.1.18), no gene assigned.
- (R)-Methylmalonyl-CoA <=> (S)-Methylmalonyl-CoA in the mitochondrion. methylmalonyl-CoA epimerase/racemase (EC 5.1.99.1), encoded by MCEE.
- (R)-Methylmalonyl-CoA <=> Succinyl-CoA in the mitochondrion. methylmalonyl-CoA mutase (EC 5.4.99.2), encoded by MMUT.
- (S)-3-Methyl-2-oxopentanoate + CoA + NAD+ => 2-Methylbutanoyl-CoA + CO2 + NADH in the mitochondrion. 2-oxoisovalerate dehydrogenase (acylating; 3-methyl-2-oxopentanoate), mitochondrial (EC 1.2.1, 1.2.1.25), encoded by (BCKDHA and BCKDHB and DBT and DLD) or (BCKDHA and BCKDHB and DBT and DLD).
- 2-Methylbutanoyl-CoA + FAD => trans-2-Methylbut-2-enoyl-CoA + FADH2 in the mitochondrion. acyl-CoA dehydrogenase (2-methylbutanoyl-CoA), mitochondrial (EC 1.3.99.3), encoded by ACADSB or ACADM.
- trans-2-Methylbut-2-enoyl-CoA + H2O <=> (S)-3-Hydroxy-2-methylbutyryl-CoA in the mitochondrion. 2-Methylprop-2-enoyl-CoA (2-Methylbut-2-enoyl-CoA), mitochondrial (EC 4.2.1.17), encoded by ECHS1 or (HADHA and HADHB).
- (S)-3-Hydroxy-2-methylbutyryl-CoA + NAD+ <=> 2-Methyl-3-acetoacetyl-CoA + H+ + NADH in the mitochondrion. 3-hydroxyacyl-CoA dehydrogenase (2-Methylacetoacetyl-CoA), mitochondrial (EC 1.1.1.178, 1.1.1.35), encoded by HSD17B10.
- 2-Methyl-3-acetoacetyl-CoA + CoA <=> Acetyl-CoA + Propanoyl-CoA in the mitochondrion. acetyl-CoA C-acetyltransferase, mitochondrial (EC 2.3.1.16, 2.3.1.9), encoded by ACAT1.
- ATP + Bicarbonate + Propanoyl-CoA => ADP + H+ + (S)-Methylmalonyl-CoA + Phosphate in the mitochondrion. Propionyl-CoA carboxylase, mitochondrial (EC 6.4.1.3), encoded by PCCA and PCCB.